Triacylglycerol Degradation TG(20:1(11Z)/22:1(13Z)/18:1(9Z)) (SMP0013751, PW014615)

Organism: Arabidopsis thaliana
Category: Metabolite Pathway / Metabolic

Description:
In higher plants, the primary seed storage reserve is triacylglycerol rather than carbohydrates. Thus, triacylglycerol degradation is an important pathway from which plants obtain energy for growth. First, triacylglycerol lipase, an enzyme localized to the oil body (storage vacuole) membrane, catalyzes the conversion of a triglyceride into a 1,2-diglyceride. Second, the predicted enzyme diglyceride lipase (coloured orange in the image) is theorized to catalyze the conversion of a 1,2-diglyceride iinto a 2-acylglycerol. Third, a 2-acylglycerol is spontaneously converted into a 1-monoglyceride. Fourth, acylhydrolase catalyzes the conversion of a 1-monoglyceride into glycerol. Fifth, glycerol kinase catalyzes the conversion of glycerol into glycerol 3-phosphate. Sixth, glycerol-3-phosphate dehydrogenase (coloured dark green in the image), localized to the mitochondrial inner membrane, catalyzes the conversion of glycerol 3-phosphate into glycerone phosphate.

Steps:
1. Water + TG(20:1(11Z)/22:1(13Z)/18:1(9Z)) => Oleic acid + Hydrogen Ion + DG(20:1(11Z)/22:1(13Z)/0:0); catalysed by triacylglycerol lipase (SDP1); EC 3.1.1.3
2. Water + DG(20:1(11Z)/22:1(13Z)/0:0) => MG(0:0/22:1(13Z)/0:0) + Hydrogen Ion + 11Z-Eicosenoic acid; catalysed by diglyceride lipase (?); EC 3.1.1.34/3.1.1.79
3. MG(0:0/22:1(13Z)/0:0) => MG(22:1(13Z)/0:0/0:0); spontaneous
4. Water + MG(22:1(13Z)/0:0/0:0) => Glycerol + Hydrogen Ion + Erucic acid; catalysed by acylhydrolase (DSEL); EC 3.1.1.23
5. Glycerol + Adenosine triphosphate <=> Adenosine diphosphate + Hydrogen Ion + Glycerol 3-phosphate; catalysed by glycerol kinase (NHO1); EC 2.7.1.30
6. Transport: Glycerol 3-phosphate [Cytosol] => Glycerol 3-phosphate [Mitochondrial Inner Membrane]; transporter: glycerol 3-phosphate transporter (?)
7. Glycerol 3-phosphate + an electron-transfer quinone => Glycerone phosphate + electron-transfer quinol; catalysed by glycerol-3-phosphate dehydrogenase (SDP6); EC 1.1.5.3

Linked pathways:
diacylglycerol and triacylglycerol biosynthesis via TG(20:1(11Z)/22:1(13Z)/18:1(9Z))

Proteins:
glycerol kinase (NHO1, Q9M8L4); acylhydrolase (DSEL, O49523); glycerol 3-phosphate transporter (?, Z0Z000); glycerol-3-phosphate dehydrogenase (SDP6, Q9SS48); diglyceride lipase (?, Z0Z000); triacylglycerol lipase (SDP1, Q9LZA6)

Metabolites:
11Z-Eicosenoic acid; Adenosine diphosphate; Adenosine triphosphate; DG(20:1(11Z)/22:1(13Z)/0:0); Erucic acid; Glycerol; Glycerol 3-phosphate; Glycerone phosphate; Hydrogen Ion; MG(0:0/22:1(13Z)/0:0); MG(22:1(13Z)/0:0/0:0); Oleic acid; TG(20:1(11Z)/22:1(13Z)/18:1(9Z)); Water; an electron-transfer quinone; electron-transfer quinol

References:
PMID 22303259, PMID 21477884, PMID 14756771, PMID 12586344, PMID 11130712, PMID 27862469, PMID 11130713